Eicosanoid metabolism in Homo sapiens
Subsystem of blankName (saracardoso/Metabolic_Models), a genome-scale metabolic model of Homo sapiens. It holds 30 reactions and 32 genes.

- arachidonate + O2 → 12(R)-HPETE in the cytosol. MAR08545 (EC 1.13.11.-), encoded by ALOX12B.
- (13E)-11alpha-hydroxy-9,15-dioxoprost-13-enoate + H+ + NADPH ⇌ NADP+ + prostaglandin E1 in the cytosol. MAR08546, encoded by DHRS4 or CBR1 or CBR3.
- H2O + leukotriene C4 ⇌ glycine + leukotriene F4 in the cytosol. MAR08547, no gene assigned.
- H2O + leukotriene F4 → glutamate + leukotriene E4 in the cytosol. MAR08549, no gene assigned. Closed in the default model.
- GSH + leukotriene A4 → leukotriene C4 in the endoplasmic reticulum. MAR08550 (EC 4.4.1.20), encoded by LTC4S.
- H2O + leukotriene C4 ⇌ glutamate + LTD4 in the endoplasmic reticulum. MAR08548 (EC 2.3.2.2), encoded by GGT5 or GGT1 or GGTLC2 or GGT7 or GGT2P or GGTLC1 or GGT6.
- H2O + LTD4 → glycine + leukotriene E4 in the cytosol. MAR08552, no gene assigned. Closed in the default model.
- arachidonate + H+ + NADPH + O2 → 12-hydroxy-arachidonate + H2O + NADP+ in the endoplasmic reticulum. MAR08554 (EC 1.14.14.1), encoded by CYP2F1.
- arachidonate + H+ + NADPH + O2 → 18-hydroxy-arachidonate + H2O + NADP+ in the endoplasmic reticulum. MAR08555 (EC 1.14.14.1), encoded by CYP4F8.
- arachidonate + H+ + NADPH + O2 → 10-HETE + H2O + NADP+ in the endoplasmic reticulum. MAR08556 (EC 1.14.14.1), encoded by CYP4F12.
- arachidonate + H+ + NADPH + 2 O2 → H2O + NADP+ + prostaglandin H2 in the cytosol. MAR08557 (EC 1.14.99.1), encoded by PTGS2 or PTGS1. Closed in the default model.
- arachidonate + H+ + NADPH + 2 O2 → H2O + NADP+ + prostaglandin H2 in the endoplasmic reticulum. MAR08558 (EC 1.14.99.1), encoded by PTGS2 or PTGS1. Closed in the default model.
- prostaglandin D2 → prostaglandin H2 in the endoplasmic reticulum. MAR08559 (EC 5.3.99.2), encoded by PTGDS or HPGDS. Closed in the default model.
- prostaglandin E2 → prostaglandin H2 in the endoplasmic reticulum. MAR08560 (EC 5.3.99.3), encoded by PTGES3 or PTGES2 or PTGES. Closed in the default model.
- 20-OH-LTB4 + O2 → 20-COOH-LTB4 + H+ + H2O in the endoplasmic reticulum. MAR08561, no gene assigned. Closed in the default model.
- 20-OH-LTB4 + NADPH + 1.5 O2 → 20-COOH-LTB4 + 2 H2O + NADP+ in the endoplasmic reticulum. Cytochrome P450 Leukotriene B4, no gene assigned. PMID 11160764, 2172735, 3001504. Closed in the default model.
- prostaglandin E2 → H2O + prostaglandin A2 in the mitochondria. RE2078M, no gene assigned. PMID 10200320, 234423. Closed in the default model.
- 6,7-dihydro-5-oxo-12-epi-LTB4 + ATP + CoA ⇌ 5-oxo-12(R)-hydroxy-eicosa-(8E,10E,14Z)-trienoyl-CoA + AMP + PPi in the mitochondria. Long-Chain-Fatty-Acid- Coenzyme A Ligase (EC 6.2.1.3), encoded by ACSL4 or ACSL3 or ACSL1 or ACSL6 or ACSL5. PMID 9784915.
- 6,7-dihydro-5-oxo-12-epi-LTB4 + ATP + CoA ⇌ 5-oxo-12(R)-hydroxy-eicosa-(8E,10E,14Z)-trienoyl-CoA + AMP + PPi in the endoplasmic reticulum. Long-Chain-Fatty-Acid- Coenzyme A Ligase (EC 6.2.1.3), encoded by ACSL4 or ACSL3 or SLC27A2 or ACSL1 or ACSL6 or ACSL5. PMID 9784915.
- 6,7-dihydro-5-oxo-12-epi-LTB4 + ATP + CoA ⇌ 5-oxo-12(R)-hydroxy-eicosa-(8E,10E,14Z)-trienoyl-CoA + AMP + PPi in the peroxisome. Long-Chain-Fatty-Acid- Coenzyme A Ligase (EC 6.2.1.3), encoded by ACSL4 or ACSL3 or SLC27A2 or ACSL1 or ACSL6 or ACSL5. PMID 9784915.
- prostaglandin J2 → delta-12-prostaglandin J2 in the endoplasmic reticulum. RE3421R, no gene assigned. PMID 11786541, 8521498. Closed in the default model.
- 10,11-dihydro-12-epi-LTB4 + H+ + NADPH + O2 → 20-OH-10,11-dihydro-LTB4 + H2O + NADP+ in the cytosol. Leukotriene-B4 20-Monooxygenase (EC 1.14.13.30), no gene assigned. PMID 8244977, 9862787. Closed in the default model.
- H+ + NADPH + O2 + 10,11-dihydro-12-epi-LTB4 → 20-OH-10,11-dihydro-LTB4 + H2O + NADP+ in the endoplasmic reticulum. Leukotriene-B4 20-Monooxygenase (EC 1.14.13.30), encoded by CYP4F22 or CYP4F2 or CYP4F3. PMID 8244977, 9862787.
- 10,11-dihydro-12-epi-LTB4 + ATP + CoA ⇌ 10,11-dihydro-LTB4-CoA + AMP + PPi in the mitochondria. Long-Chain-Fatty-Acid- Coenzyme A Ligase (EC 6.2.1.3), encoded by ACSL4 or ACSL3 or ACSL1 or ACSL6 or ACSL5. PMID 9784915.
- ATP + CoA + 10,11-dihydro-12-epi-LTB4 ⇌ 10,11-dihydro-LTB4-CoA + AMP + PPi in the endoplasmic reticulum. Long-Chain-Fatty-Acid- Coenzyme A Ligase (EC 6.2.1.3), encoded by ACSL4 or ACSL3 or SLC27A2 or ACSL1 or ACSL6 or ACSL5. PMID 9784915.
- 10,11-dihydro-12-epi-LTB4 + ATP + CoA ⇌ 10,11-dihydro-LTB4-CoA + AMP + PPi in the peroxisome. Long-Chain-Fatty-Acid- Coenzyme A Ligase (EC 6.2.1.3), encoded by ACSL4 or ACSL3 or SLC27A2 or ACSL1 or ACSL6 or ACSL5. PMID 9784915.
- 3 arachidonate + 5 H+ + 5 O2- → 3 12-peroxy-(5Z,8Z,10E,14Z)-eicosatetraenoate + 4 H2O in the cytosol. RE3452C, no gene assigned. PMID 2123555.
- 15(S)-HPETE → 15(S)-HEPE + H2O in the cytosol. RE3490C (EC 3.1.2.2), no gene assigned. PMID 11034610. Closed in the default model.
- NAD+ + prostaglandin F2alpha ⇌ H+ + NADH + 15-Keto-Prostaglandin F2A in the cytosol. Formation of 15-Keto-Prostaglandin F2A (EC 1.1.1.141, 1.1.1.196), encoded by HPGD. PMID 21962087.
- H2O + thromboxane A2 ⇌ thromboxane B2 in the cytosol. Formation of Thromboxane B2, no gene assigned. PMID 21962087.